One subsystem of Pseudomonas putida GB-1 (ModelSEED/ProjectNotebooks), a genome-scale metabolic model of Pseudomonas putida: 12 reactions and 15 genes.
The model file names no subsystems; reactions are grouped by the subsystem or pathway that their identifiers have in BiGG, VMH, KEGG or MetaCyc, so a group may be only a fragment of its pathway.

1. (S)-Malate hydro-lyase, EC 4.2.1.2
   L-Malate ⇌ H2O + Fumarate  (cytosol)
   Genes: peg_1337 or peg_945 or peg_4426

2. isocitrate hydro-lyase, EC 4.2.1.3
   Isocitrate ⇌ cis-Aconitate + H2O  (cytosol)
   Genes: peg_1927

3. citrate hydro-lyase, EC 4.2.1.3, 4.2.1.4
   Citrate ⇌ cis-Aconitate + H2O  (cytosol)
   Genes: peg_1927

4. Isocitrate:NADP+ oxidoreductase (decarboxylating), EC 1.1.1.42
   Isocitrate + NADP ⇌ NADPH + Oxalosuccinate + H+  (cytosol)
   Genes: peg_3591 and peg_3592

5. Oxalosuccinate:NADP+ oxidoreductase (decarboxylating), EC 1.1.1.42, 4.1.1.-
   Oxalosuccinate + H+ → 2-Oxoglutarate + CO2  (cytosol)
   Genes: peg_3591 and peg_3592

6. 2-Oxoglutarate:Thiamin diphosphate 2-oxidoreductase(decarboxylating, EC 1.2.4.2
   2-Oxoglutarate + H+ + TPP → 3-Carboxy-1-hydroxypropyl-ThPP + CO2  (cytosol)
   Genes: peg_3734

7. 3-Carboxy-1-hydroxypropyl-ThPP:lipoamde, EC 1.2.4.2
   3-Carboxy-1-hydroxypropyl-ThPP + Lipoamide ⇌ S-Succinyldihydrolipoamide + TPP  (cytosol)
   Genes: peg_3734

8. succinyl-CoA:enzyme N6-(dihydrolipoyl)lysine S-succinyltransferase, EC 2.3.1.61
   Dihydrolipoamide + Succinyl-CoA ⇌ CoA + S-Succinyldihydrolipoamide  (cytosol)
   Genes: peg_3733

9. Succinate:CoA ligase (ADP-forming), EC 6.2.1.5
   Succinate + CoA + ATP ⇌ Succinyl-CoA + Phosphate + ADP  (cytosol)
   Genes: peg_3730 and peg_3731

10. Pyruvate:carbon-dioxide ligase (ADP-forming), EC 6.4.1.1
   Pyruvate + ATP + H2CO3 ⇌ H+ + Phosphate + Oxaloacetate + ADP  (cytosol)
   Genes: peg_5361 and peg_5360

11. Citrate oxaloacetate-lyase ((pro-3S)-CH2COO- -> acetyl-CoA), EC 2.3.3.1, 2.3.3.16, 2.3.3.3
   Acetyl-CoA + H2O + Oxaloacetate → CoA + Citrate + H+  (cytosol)
   Genes: peg_3739

12. (S)-malate:NAD+ oxidoreductase, EC 1.1.1.299, 1.1.1.37
   NAD + L-Malate ⇌ H+ + Oxaloacetate + NADH  (cytosol)
   Genes: peg_691 or peg_2923

Genes: peg_1927, peg_1337, peg_945, peg_4426, peg_3733, peg_3591, peg_3592, peg_3734, peg_3730, peg_3731, peg_5361, peg_5360, peg_3739, peg_691, peg_2923

Subsystem: Citrate cycle (TCA cycle)